AGORA2 Paenibacillus sp HW567: Glycerophospholipid metabolism (part 2 of 2)
Organism: Paenibacillus sp HW567
174 reactions and 53 genes.
Reactions are grouped by the subsystem they have in other AGORA2 strains.

85. anteisopentadecanoyl-phosphatidylserine decarboxylase (PSDAI15), EC 4.1.1.65
   proton + Phosphatidylserine (12-methyl-tetradecanoyl, anteiso-C15) => Carbon dioxide + Phosphatidylethanolamine (12-methyl-tetradecanoyl, anteiso-C15)  (cytoplasm)
   Genes: B212_RS0102550

86. anteisoheptadecanoyl-glycerol-3-phosphate O-acyltransferase (G3PATAI17), EC 2.3.1.15
   fa12coa,Anteiso-C17:0 CoA Anteisoheptadecanoyl-CoA + Glycerol 3-phosphate => 1-anteisoheptadecanoyl-sn-glycerol 3-phosphate (14-methyl-hexadecanoyl, anteiso-C17) + Coenzyme A  (cytoplasm)
   Genes: B212_RS0112985 and B212_RS0107605

87. anteisoheptadecanoyl-1-acylglycerol-3-phosphate O-acyltransferase (ACOAAGPATAI17), EC 2.3.1.51
   1-anteisoheptadecanoyl-sn-glycerol 3-phosphate (14-methyl-hexadecanoyl, anteiso-C17) + fa12coa,Anteiso-C17:0 CoA Anteisoheptadecanoyl-CoA => Coenzyme A + 1,2-dianteisoheptadecanoyl-sn-glycerol 3-phosphate (14-methyl-hexadecanoyl, anteiso-C17)  (cytoplasm)
   Genes: B212_RS0107590

88. anteisoheptadecanoyl-phosphatidate cytidylyltransferase (DASYNAI17), EC 2.7.7.41
   CTP + proton + 1,2-dianteisoheptadecanoyl-sn-glycerol 3-phosphate (14-methyl-hexadecanoyl, anteiso-C17) => CDP-1,2-dianteisoheptadecanoylglycerol (14-methyl-hexadecanoyl, anteiso-C17) + Diphosphate  (cytoplasm)
   Genes: B212_RS0109695 or B212_RS0128430

89. anteisoheptadecanoyl-CDPdiacylglycerolsn-glycerol-3-phosphate 3-phosphatidyltransferase (PGSAAI17), EC 2.7.8.5
   CDP-1,2-dianteisoheptadecanoylglycerol (14-methyl-hexadecanoyl, anteiso-C17) + Glycerol 3-phosphate => CMP + proton + Phosphatidylglycerophosphate (14-methyl-hexadecanoyl, anteiso-C17)  (cytoplasm)
   Genes: B212_RS0109895

90. anteisoheptadecanoyl-Phosphatidylglycerophosphate phosphohydrolase (PGPPAI17), EC 3.1.3.27
   Water + Phosphatidylglycerophosphate (14-methyl-hexadecanoyl, anteiso-C17) => Phosphatidylglycerol (14-methyl-hexadecanoyl, anteiso-C17) + hydrogenphosphate  (cytoplasm)

91. anteisoheptadecanoyl-CDPdiacylglycerol-serine O-phosphatidyltransferase (PSSAAI17), EC 2.7.8.8
   CDP-1,2-dianteisoheptadecanoylglycerol (14-methyl-hexadecanoyl, anteiso-C17) + L-serine => CMP + proton + Phosphatidylserine (14-methyl-hexadecanoyl, anteiso-C17)  (cytoplasm)
   Genes: B212_RS0118950 or B212_RS0100045

92. anteisoheptadecanoyl-phosphatidylserine decarboxylase (PSDAI17), EC 4.1.1.65
   proton + Phosphatidylserine (14-methyl-hexadecanoyl, anteiso-C17) => Carbon dioxide + Phosphatidylethanolamine (14-methyl-hexadecanoyl, anteiso-C17)  (cytoplasm)
   Genes: B212_RS0102550

93. isotetradecanoyl-glycerol-3-phosphate O-acyltransferase (G3PATI14), EC 2.3.1.15
   Glycerol 3-phosphate + proton + fa1coa,Iso-C14:0 CoA Isotetradecanoyl-CoA => 1-isotetradecanoyl-sn-glycerol 3-phosphate (12-methyl-tridecanoyl, iso-C14) + Coenzyme A  (cytoplasm)
   Genes: B212_RS0107605 and B212_RS0112985

94. isotetradecanoyl-1-acylglycerol-3-phosphate O-acyltransferase (ACOAAGPATI14), EC 2.3.1.51
   1-isotetradecanoyl-sn-glycerol 3-phosphate (12-methyl-tridecanoyl, iso-C14) + fa1coa,Iso-C14:0 CoA Isotetradecanoyl-CoA => Coenzyme A + proton + 1,2-diisotetradecanoyl-sn-glycerol 3-phosphate (12-methyl-tridecanoyl, iso-C14)  (cytoplasm)
   Genes: B212_RS0107590

95. isotetradecanoyl-phosphatidate cytidylyltransferase (DASYNI14), EC 2.7.7.41
   CTP + proton + 1,2-diisotetradecanoyl-sn-glycerol 3-phosphate (12-methyl-tridecanoyl, iso-C14) => CDP-1,2-diisotetradecanoylglycerol (12-methyl-tridecanoyl, iso-C14) + Diphosphate  (cytoplasm)
   Genes: B212_RS0128430 or B212_RS0109695

96. isotetradecanoyl-CDPdiacylglycerolsn-glycerol-3-phosphate 3-phosphatidyltransferase (PGSAI14), EC 2.7.8.5
   CDP-1,2-diisotetradecanoylglycerol (12-methyl-tridecanoyl, iso-C14) + Glycerol 3-phosphate => CMP + proton + Phosphatidylglycerophosphate (12-methyltridecanoyl, iso-C14)  (cytoplasm)
   Genes: B212_RS0109895

97. isotetradecanoyl-CDPdiacylglycerol-serine O-phosphatidyltransferase (PSSAI14), EC 2.7.8.8
   CDP-1,2-diisotetradecanoylglycerol (12-methyl-tridecanoyl, iso-C14) + L-serine => CMP + proton + Phosphatidylserine (12-methyl-tridecanoyl, iso-C14)  (cytoplasm)
   Genes: B212_RS0118950 or B212_RS0100045

98. isotetradecanoyl-phosphatidylserine decarboxylase (PSDI14), EC 4.1.1.65
   proton + Phosphatidylserine (12-methyl-tridecanoyl, iso-C14) => Carbon dioxide + Phosphatidylethanolamine (12-methyl-tridecanoyl, iso-C14)  (cytoplasm)
   Genes: B212_RS0102550

99. isopentadecanoyl-glycerol-3-phosphate O-acyltransferase (G3PATI15), EC 2.3.1.15
   Glycerol 3-phosphate + proton + fa3coa,Iso-C15:0 CoA Isopentadecanoyl-CoA => 1-isopentadecanoyl-sn-glycerol 3-phosphate (13-methyl-tetradecanoyl, iso-C15) + Coenzyme A  (cytoplasm)
   Genes: B212_RS0107605 and B212_RS0112985

100. isopentadecanoyl-1-acylglycerol-3-phosphate O-acyltransferase (ACOAAGPATI15), EC 2.3.1.51
   1-isopentadecanoyl-sn-glycerol 3-phosphate (13-methyl-tetradecanoyl, iso-C15) + fa3coa,Iso-C15:0 CoA Isopentadecanoyl-CoA => Coenzyme A + proton + 1,2-diisopentadecanoyl-sn-glycerol 3-phosphate (13-methyl-tetradecanoyl, iso-C15)  (cytoplasm)
   Genes: B212_RS0107590

101. isopentadecanoyl-phosphatidate cytidylyltransferase (DASYNI15), EC 2.7.7.41
   CTP + proton + 1,2-diisopentadecanoyl-sn-glycerol 3-phosphate (13-methyl-tetradecanoyl, iso-C15) => CDP-1,2-diisopentadecanoylglycerol (13-methyl-tetradecanoyl, iso-C15) + Diphosphate  (cytoplasm)
   Genes: B212_RS0109695 or B212_RS0128430

102. isopentadecanoyl-CDPdiacylglycerolsn-glycerol-3-phosphate 3-phosphatidyltransferase (PGSAI15), EC 2.7.8.5
   CDP-1,2-diisopentadecanoylglycerol (13-methyl-tetradecanoyl, iso-C15) + Glycerol 3-phosphate => CMP + proton + Phosphatidylglycerophosphate (13-methyltetradecanoyl, iso-C15)  (cytoplasm)
   Genes: B212_RS0109895

103. isopentadecanoyl-CDPdiacylglycerol-serine O-phosphatidyltransferase (PSSAI15), EC 2.7.8.8
   CDP-1,2-diisopentadecanoylglycerol (13-methyl-tetradecanoyl, iso-C15) + L-serine => CMP + proton + Phosphatidylserine (13-methyl-tetradecanoyl, iso-C15)  (cytoplasm)
   Genes: B212_RS0100045 or B212_RS0118950

104. isopentadecanoyl-phosphatidylserine decarboxylase (PSDI15), EC 4.1.1.65
   proton + Phosphatidylserine (13-methyl-tetradecanoyl, iso-C15) => Carbon dioxide + Phosphatidylethanolamine (13-methyl-tetradecanoyl, iso-C15)  (cytoplasm)
   Genes: B212_RS0102550

105. isohexadecanoyl-glycerol-3-phosphate O-acyltransferase (G3PATI16), EC 2.3.1.15
   Glycerol 3-phosphate + proton + fa6coa,Iso-C16:0 CoA Isohexadecanoyl-CoA => 1-isohexadecanoyl-sn-glycerol 3-phosphate (14-methyl-pentadecanoyl, iso-C16) + Coenzyme A  (cytoplasm)
   Genes: B212_RS0107605 and B212_RS0112985

106. isohexadecanoyl-1-acylglycerol-3-phosphate O-acyltransferase (ACOAAGPATI16), EC 2.3.1.51
   1-isohexadecanoyl-sn-glycerol 3-phosphate (14-methyl-pentadecanoyl, iso-C16) + fa6coa,Iso-C16:0 CoA Isohexadecanoyl-CoA => Coenzyme A + proton + 1,2-diisohexadecanoyl-sn-glycerol 3-phosphate (14-methyl-pentadecanoyl, iso-C16)  (cytoplasm)
   Genes: B212_RS0107590

107. isohexadecanoyl-phosphatidate cytidylyltransferase (DASYNI16), EC 2.7.7.41
   CTP + proton + 1,2-diisohexadecanoyl-sn-glycerol 3-phosphate (14-methyl-pentadecanoyl, iso-C16) => CDP-1,2-diisohexadecanoylglycerol (14-methyl-pentadecanoyl, iso-C16) + Diphosphate  (cytoplasm)
   Genes: B212_RS0128430 or B212_RS0109695

108. isohexadecanoyl-CDPdiacylglycerolsn-glycerol-3-phosphate 3-phosphatidyltransferase (PGSAI16), EC 2.7.8.5
   CDP-1,2-diisohexadecanoylglycerol (14-methyl-pentadecanoyl, iso-C16) + Glycerol 3-phosphate => CMP + proton + Phosphatidylglycerophosphate (14-methylpentadecanoyl, iso-C16)  (cytoplasm)
   Genes: B212_RS0109895

109. isohexadecanoyl-CDPdiacylglycerol-serine O-phosphatidyltransferase (PSSAI16), EC 2.7.8.8
   CDP-1,2-diisohexadecanoylglycerol (14-methyl-pentadecanoyl, iso-C16) + L-serine => CMP + proton + Phosphatidylserine (14-methyl-pentadecanoyl, iso-C16)  (cytoplasm)
   Genes: B212_RS0118950 or B212_RS0100045

110. isohexadecanoyl-phosphatidylserine decarboxylase (PSDI16), EC 4.1.1.65
   proton + Phosphatidylserine (14-methyl-pentadecanoyl, iso-C16) => Carbon dioxide + Phosphatidylethanolamine (14-methyl-pentadecanoyl, iso-C16)  (cytoplasm)
   Genes: B212_RS0102550

111. isoheptadecanoyl-glycerol-3-phosphate O-acyltransferase (G3PATI17), EC 2.3.1.15
   Glycerol 3-phosphate + fa11coa, Iso-C17:0 CoA Isoheptadecanoyl-CoA => 1-isoheptadecanoyl-sn-glycerol 3-phosphate (15-methyl-hexadecanoyl, iso-C17) + Coenzyme A  (cytoplasm)
   Genes: B212_RS0112985 and B212_RS0107605

112. isoheptadecanoyl-1-acylglycerol-3-phosphate O-acyltransferase (ACOAAGPATI17), EC 2.3.1.51
   1-isoheptadecanoyl-sn-glycerol 3-phosphate (15-methyl-hexadecanoyl, iso-C17) + fa11coa, Iso-C17:0 CoA Isoheptadecanoyl-CoA => Coenzyme A + 1,2-diisoheptadecanoyl-sn-glycerol 3-phosphate (15-methyl-hexadecanoyl, iso-C17)  (cytoplasm)
   Genes: B212_RS0107590

113. isoheptadecanoyl-phosphatidate cytidylyltransferase (DASYNI17), EC 2.7.7.41
   CTP + proton + 1,2-diisoheptadecanoyl-sn-glycerol 3-phosphate (15-methyl-hexadecanoyl, iso-C17) => CDP-1,2-diisoheptadecanoylglycerol (15-methyl-hexadecanoyl, iso-C17) + Diphosphate  (cytoplasm)
   Genes: B212_RS0109695 or B212_RS0128430

114. isoheptadecanoyl-CDPdiacylglycerolsn-glycerol-3-phosphate 3-phosphatidyltransferase (PGSAI17), EC 2.7.8.5
   CDP-1,2-diisoheptadecanoylglycerol (15-methyl-hexadecanoyl, iso-C17) + Glycerol 3-phosphate => CMP + proton + Phosphatidylglycerophosphate (15-methyl-hexadecanoyl, iso-C17)  (cytoplasm)
   Genes: B212_RS0109895

115. isoheptadecanoyl-Phosphatidylglycerophosphate phosphohydrolase (PGPPI17), EC 3.1.3.27
   Water + Phosphatidylglycerophosphate (15-methyl-hexadecanoyl, iso-C17) => Phosphatidylglycerol (15-methyl-hexadecanoyl, iso-C17) + hydrogenphosphate  (cytoplasm)

116. isoheptadecanoyl-CDPdiacylglycerol-serine O-phosphatidyltransferase (PSSAI17), EC 2.7.8.8
   CDP-1,2-diisoheptadecanoylglycerol (15-methyl-hexadecanoyl, iso-C17) + L-serine => CMP + proton + Phosphatidylserine (15-methyl-hexadecanoyl, iso-C17)  (cytoplasm)
   Genes: B212_RS0118950 or B212_RS0100045

117. isoheptadecanoyl-phosphatidylserine decarboxylase (PSDI17), EC 4.1.1.65
   proton + Phosphatidylserine (15-methyl-hexadecanoyl, iso-C17) => Carbon dioxide + Phosphatidylethanolamine (15-methyl-hexadecanoyl, iso-C17)  (cytoplasm)
   Genes: B212_RS0102550

118. glycerol-3-phosphate cytidylyltransferase (G3PCT), EC 2.7.7.39
   CTP + Glycerol 3-phosphate + proton => CDPglycerol + Diphosphate  (cytoplasm)

119. glycerol-3-phosphate dehydrogenase (NADP) (G3PD2), EC 1.1.1.94
   Glycerol 3-phosphate + Nicotinamide adenine dinucleotide phosphate => Dihydroxyacetone phosphate + proton + Nicotinamide adenine dinucleotide phosphate - reduced  (cytoplasm)
   Genes: B212_RS0107610

120. Phosphatidylserine syntase (n-C18:0) (PSSA180), EC 2.7.8.8
   CDP-1,2-dioctadecanoylglycerol + L-serine => CMP + proton + phosphatidylserine (dioctadecanoyl, n-C18:0)  (cytoplasm)
   Genes: B212_RS0118950 or B212_RS0100045

121. Phosphatidylserine decarboxylase (n-C18:0) (PSD180), EC 4.1.1.65
   proton + phosphatidylserine (dioctadecanoyl, n-C18:0) => Carbon dioxide + phosphatidylethanolamine (dioctadecanoyl, n-C18:0)  (cytoplasm)
   Genes: B212_RS0102550

122. anteisopentadecanoyl-UDP-glucosyltransferase (monoglucosyl) (AIPDUDPMG)
   1,2-Dianteisopentadecanoyl-sn-glycerol + UDPglucose <=> proton + Monoglucosyl-1,2 dianteisopentadecanoylglycerol + UDP  (cytoplasm)
   Genes: B212_RS32170 or B212_RS31125 or B212_RS0121480 or B212_RS0116695 or B212_RS0120120

123. anteisopentadecanoyl-UDP-glucosyltransferase (diglucosyl) (AIPDUDPG)
   Monoglucosyl-1,2 dianteisopentadecanoylglycerol + UDPglucose <=> Diglucosyl-1,2 dianteisopentadecanoylglycerol + proton + UDP  (cytoplasm)
   Genes: B212_RS0121480 or B212_RS31125 or B212_RS32170 or B212_RS0120120 or B212_RS0116695

124. diacylglycerol kinase (n-C12:0) (DAGK120), EC 2.7.1.107
   1,2-Diacyl-sn-glycerol (didodecanoyl, n-C12:0) + ATP => ADP + proton + 1,2-didodecanoyl-sn-glycerol 3-phosphate  (cytoplasm)
   Genes: B212_RS0104625

125. diacylglycerol kinase (n-C14:0) (DAGK140), EC 2.7.1.107
   1,2-Diacyl-sn-glycerol (ditetradecanoyl, n-C14:0) + ATP => ADP + proton + 1,2-ditetradecanoyl-sn-glycerol 3-phosphate  (cytoplasm)
   Genes: B212_RS0104625

126. diacylglycerol kinase (n-C14:1) (DAGK141), EC 2.7.1.107
   1,2-Diacyl-sn-glycerol (ditetradec-7-enoyl, n-C14:1) + ATP => ADP + proton + 1,2-ditetradec-7-enoyl-sn-glycerol 3-phosphate  (cytoplasm)
   Genes: B212_RS0104625

127. diacylglycerol kinase (n-C16:0) (DAGK160), EC 2.7.1.107
   1,2-Diacyl-sn-glycerol (dihexadecanoyl, n-C16:0) + ATP => ADP + proton + 1,2-dihexadecanoyl-sn-glycerol 3-phosphate  (cytoplasm)
   Genes: B212_RS0104625

128. diacylglycerol kinase (n-C16:1) (DAGK161), EC 2.7.1.107
   1,2-Diacyl-sn-glycerol (dihexadec-9-enoyl, n-C16:1) + ATP => ADP + proton + 1,2-dihexadec-9-enoyl-sn-glycerol 3-phosphate  (cytoplasm)
   Genes: B212_RS0104625

129. diacylglycerol kinase (n-C18:0) (DAGK180), EC 2.7.1.107
   1,2-Diacyl-sn-glycerol (dioctadecanoyl, n-C18:0) + ATP => ADP + proton + 1,2-dioctadecanoyl-sn-glycerol 3-phosphate  (cytoplasm)
   Genes: B212_RS0104625

130. diacylglycerol kinase (n-C18:1) (DAGK181), EC 2.7.1.107
   1,2-Diacyl-sn-glycerol (dioctadec-11-enoyl, n-C18:1) + ATP => ADP + proton + 1,2-dioctadec-11-enoyl-sn-glycerol 3-phosphate  (cytoplasm)
   Genes: B212_RS0104625

131. Glycerophosphodiester Phosphodiesterase (Glycerophosphocholine) (GPDDA1), EC 3.1.4.2, 3.1.4.46
   sn-Glycero-3-phosphocholine + Water => Choline + Glycerol 3-phosphate + proton  (cytoplasm)
   Genes: B212_RS0125890 or B212_RS0115625 or B212_RS0121260

132. anteisoheptadecanoyl-Diacylglycerol kinase (IAHDGK), EC 2.7.1.107
   1,2-Dianteisoheptadecanoyl-sn-glycerol + ATP => ADP + proton + 1,2-dianteisoheptadecanoyl-sn-glycerol 3-phosphate (14-methyl-hexadecanoyl, anteiso-C17)  (cytoplasm)
   Genes: B212_RS0104625

133. anteisopentadecanoyl-Diacylglycerol kinase (IAPDGK), EC 2.7.1.107
   1,2-Dianteisopentadecanoyl-sn-glycerol + ATP => ADP + proton + 1,2-dianteisopentadecanoyl-sn-glycerol 3-phosphate (12-methyl-tetradecanoyl, anteiso-C15)  (cytoplasm)
   Genes: B212_RS0104625

134. isoheptadecanoyl-Diacylglycerol kinase (IHDGK), EC 2.7.1.107
   1,2-Diisoheptadecanoyl-sn-glycerol + ATP => ADP + proton + 1,2-diisoheptadecanoyl-sn-glycerol 3-phosphate (15-methyl-hexadecanoyl, iso-C17)  (cytoplasm)
   Genes: B212_RS0104625

135. isohexadecanoyl-Diacylglycerol kinase (IHXDGK), EC 2.7.1.107
   1,2-Diisohexadecanoyl-sn-glycerol + ATP => ADP + proton + 1,2-diisohexadecanoyl-sn-glycerol 3-phosphate (14-methyl-pentadecanoyl, iso-C16)  (cytoplasm)
   Genes: B212_RS0104625

136. isopentadecanoyl-Diacylglycerol kinase (IPDGK), EC 2.7.1.107
   1,2-Diisopentadecanoyl-sn-glycerol + ATP => ADP + proton + 1,2-diisopentadecanoyl-sn-glycerol 3-phosphate (13-methyl-tetradecanoyl, iso-C15)  (cytoplasm)
   Genes: B212_RS0104625

137. isotetradecanoyl-Diacylglycerol kinase (ITDGK), EC 2.7.1.107
   1,2-Diisotetradecanoyl-sn-glycerol + ATP => ADP + proton + 1,2-diisotetradecanoyl-sn-glycerol 3-phosphate (12-methyl-tridecanoyl, iso-C14)  (cytoplasm)
   Genes: B212_RS0104625

138. Lysophospholipase L1 (2-acylglycerophosphoethanolamine, n-C12:0) (LPLIPAL1E120), EC 3.1.1.5
   1-Acyl-sn-glycero-3-phosphoethanolamine (n-C12:0) + Water => laurate + sn-Glycero-3-phosphoethanolamine + proton  (cytoplasm)
   Genes: B212_RS0120160

139. Glycerophosphodiester phosphodiesterase (Glycerophosphoethanolamine) (GPDDA2), EC 3.1.4.46
   sn-Glycero-3-phosphoethanolamine + Water => Ethanolamine + Glycerol 3-phosphate + proton  (cytoplasm)
   Genes: B212_RS0121260 or B212_RS0115625 or B212_RS0125890

140. Lysophospholipase L1 (2-acylglycerophosphoethanolamine, n-C14:0) (LPLIPAL1E140), EC 3.1.1.5
   1-Acyl-sn-glycero-3-phosphoethanolamine (n-C14:0) + Water => sn-Glycero-3-phosphoethanolamine + proton + tetradecanoate (n-C14:0)  (cytoplasm)
   Genes: B212_RS0120160

141. Lysophospholipase L1 (2-acylglycerophosphoethanolamine, n-C14:1) (LPLIPAL1E141), EC 3.1.1.5
   1-Acyl-sn-glycero-3-phosphoethanolamine (n-C14:1) + Water => sn-Glycero-3-phosphoethanolamine + proton + tetradecenoate (n-C14:1)  (cytoplasm)
   Genes: B212_RS0120160

142. Lysophospholipase L1 (2-acylglycerophosphoethanolamine, n-C16:0) (LPLIPAL1E160), EC 3.1.1.5
   1-Acyl-sn-glycero-3-phosphoethanolamine (n-C16:0) + Water => sn-Glycero-3-phosphoethanolamine + proton + Hexadecanoate (n-C16:0)  (cytoplasm)
   Genes: B212_RS0120160

143. Lysophospholipase L1 (2-acylglycerophosphoethanolamine, n-C16:1) (LPLIPAL1E161), EC 3.1.1.5
   1-Acyl-sn-glycero-3-phosphoethanolamine (n-C16:1) + Water => sn-Glycero-3-phosphoethanolamine + proton + Hexadecenoate (n-C16:1)  (cytoplasm)
   Genes: B212_RS0120160

144. Lysophospholipase L1 (2-acylglycerophosphoethanolamine, n-C18:0) (LPLIPAL1E180), EC 3.1.1.5
   1-Acyl-sn-glycero-3-phosphoethanolamine (n-C18:0) + Water => sn-Glycero-3-phosphoethanolamine + proton + octadecanoate (n-C18:0)  (cytoplasm)
   Genes: B212_RS0120160

145. Lysophospholipase L1 (2-acylglycerophosphoethanolamine, n-C18:1) (LPLIPAL1E181), EC 3.1.1.5
   1-Acyl-sn-glycero-3-phosphoethanolamine (n-C18:1) + Water => sn-Glycero-3-phosphoethanolamine + proton + octadecenoate (n-C18:1)  (cytoplasm)
   Genes: B212_RS0120160

146. Lysophospholipase L1 (2-acylglycerophosphoglycerol, n-C12:0) (LPLIPAL1G120), EC 3.1.1.5
   1-Acyl-sn-glycero-3-phosphoglycerol (n-C12:0) + Water => laurate + Glycerophosphoglycerol + proton  (cytoplasm)
   Genes: B212_RS0120160

147. Glycerophosphodiester phosphodiesterase (Glycerophosphoglycerol) (GPDDA4), EC 3.1.4.46
   Glycerophosphoglycerol + Water => Glycerol 3-phosphate + Glycerol + proton  (cytoplasm)
   Genes: B212_RS0121260 or B212_RS0115625 or B212_RS0125890

148. Lysophospholipase L1 (2-acylglycerophosphoglycerol, n-C14:0) (LPLIPAL1G140), EC 3.1.1.5
   1-Acyl-sn-glycero-3-phosphoglycerol (n-C14:0) + Water => Glycerophosphoglycerol + proton + tetradecanoate (n-C14:0)  (cytoplasm)
   Genes: B212_RS0120160

149. Lysophospholipase L1 (2-acylglycerophosphoglycerol, n-C14:1) (LPLIPAL1G141), EC 3.1.1.5
   1-Acyl-sn-glycero-3-phosphoglycerol (n-C14:1) + Water => Glycerophosphoglycerol + proton + tetradecenoate (n-C14:1)  (cytoplasm)
   Genes: B212_RS0120160

150. Lysophospholipase L1 (2-acylglycerophosphoglycerol, n-C16:0) (LPLIPAL1G160), EC 3.1.1.5
   1-Acyl-sn-glycero-3-phosphoglycerol (n-C16:0) + Water => Glycerophosphoglycerol + proton + Hexadecanoate (n-C16:0)  (cytoplasm)
   Genes: B212_RS0120160

151. Lysophospholipase L1 (2-acylglycerophosphoglycerol, n-C16:1) (LPLIPAL1G161), EC 3.1.1.5
   1-Acyl-sn-glycero-3-phosphoglycerol (n-C16:1) + Water => Glycerophosphoglycerol + proton + Hexadecenoate (n-C16:1)  (cytoplasm)
   Genes: B212_RS0120160

152. Lysophospholipase L1 (2-acylglycerophosphoglycerol, n-C18:0) (LPLIPAL1G180), EC 3.1.1.5
   1-Acyl-sn-glycero-3-phosphoglycerol (n-C18:0) + Water => Glycerophosphoglycerol + proton + octadecanoate (n-C18:0)  (cytoplasm)
   Genes: B212_RS0120160

153. Lysophospholipase L1 (2-acylglycerophosphoglycerol, n-C18:1) (LPLIPAL1G181), EC 3.1.1.5
   1-Acyl-sn-glycero-3-phosphoglycerol (n-C18:1) + Water => Glycerophosphoglycerol + proton + octadecenoate (n-C18:1)  (cytoplasm)
   Genes: B212_RS0120160

154. Lysophospholipase L2 (2-acylglycerophosphotidate, n-C12:0) (LPLIPAL2A120), EC 3.1.1.5
   2-dodecanoyl-sn-glycerol 3-phosphate + Water => laurate + Glycerol 3-phosphate + 2 proton  (cytoplasm)
   Genes: B212_RS0120160

155. Lysophospholipase L2 (2-acylglycerophosphotidate, n-C14:0) (LPLIPAL2A140), EC 3.1.1.5
   2-tetradecanoyl-sn-glycerol 3-phosphate + Water => Glycerol 3-phosphate + 2 proton + tetradecanoate (n-C14:0)  (cytoplasm)
   Genes: B212_RS0120160

156. Lysophospholipase L2 (2-acylglycerophosphotidate, n-C14:1) (LPLIPAL2A141), EC 3.1.1.5
   2-tetradec-7-enoyl-sn-glycerol 3-phosphate + Water => Glycerol 3-phosphate + 2 proton + tetradecenoate (n-C14:1)  (cytoplasm)
   Genes: B212_RS0120160

157. Lysophospholipase L2 (2-acylglycerophosphotidate, n-C16:0) (LPLIPAL2A160), EC 3.1.1.5
   2-hexadecanoyl-sn-glycerol 3-phosphate + Water => Glycerol 3-phosphate + 2 proton + Hexadecanoate (n-C16:0)  (cytoplasm)
   Genes: B212_RS0120160

158. Lysophospholipase L2 (2-acylglycerophosphotidate, n-C16:1) (LPLIPAL2A161), EC 3.1.1.5
   2-hexadec-9-enoyl-sn-glycerol 3-phosphate + Water => Glycerol 3-phosphate + 2 proton + Hexadecenoate (n-C16:1)  (cytoplasm)
   Genes: B212_RS0120160

159. Lysophospholipase L2 (2-acylglycerophosphotidate, n-C18:0) (LPLIPAL2A180), EC 3.1.1.5
   2-octadecanoyl-sn-glycerol 3-phosphate + Water => Glycerol 3-phosphate + 2 proton + octadecanoate (n-C18:0)  (cytoplasm)
   Genes: B212_RS0120160

160. Lysophospholipase L2 (2-acylglycerophosphotidate, n-C18:1) (LPLIPAL2A181), EC 3.1.1.5
   2-octadec-11-enoyl-sn-glycerol 3-phosphate + Water => Glycerol 3-phosphate + 2 proton + octadecenoate (n-C18:1)  (cytoplasm)
   Genes: B212_RS0120160

161. Lysophospholipase L2 (2-acylglycerophosphoethanolamine, n-C12:0) (LPLIPAL2E120), EC 3.1.1.5
   2-Acyl-sn-glycero-3-phosphoethanolamine (n-C12:0) + Water => laurate + sn-Glycero-3-phosphoethanolamine + proton  (cytoplasm)
   Genes: B212_RS0120160

162. Lysophospholipase L2 (2-acylglycerophosphoethanolamine, n-C14:0) (LPLIPAL2E140), EC 3.1.1.5
   2-Acyl-sn-glycero-3-phosphoethanolamine (n-C14:0) + Water => sn-Glycero-3-phosphoethanolamine + proton + tetradecanoate (n-C14:0)  (cytoplasm)
   Genes: B212_RS0120160

163. Lysophospholipase L2 (2-acylglycerophosphoethanolamine, n-C14:1) (LPLIPAL2E141), EC 3.1.1.5
   2-Acyl-sn-glycero-3-phosphoethanolamine (n-C14:1) + Water => sn-Glycero-3-phosphoethanolamine + proton + tetradecenoate (n-C14:1)  (cytoplasm)
   Genes: B212_RS0120160

164. Lysophospholipase L2 (2-acylglycerophosphoethanolamine, n-C16:0) (LPLIPAL2E160), EC 3.1.1.5
   2-Acyl-sn-glycero-3-phosphoethanolamine (n-C16:0) + Water => sn-Glycero-3-phosphoethanolamine + proton + Hexadecanoate (n-C16:0)  (cytoplasm)
   Genes: B212_RS0120160

165. Lysophospholipase L2 (2-acylglycerophosphoethanolamine, n-C16:1) (LPLIPAL2E161), EC 3.1.1.5
   2-Acyl-sn-glycero-3-phosphoethanolamine (n-C16:1) + Water => sn-Glycero-3-phosphoethanolamine + proton + Hexadecenoate (n-C16:1)  (cytoplasm)
   Genes: B212_RS0120160

166. Lysophospholipase L2 (2-acylglycerophosphoethanolamine, n-C18:0) (LPLIPAL2E180), EC 3.1.1.5
   2-Acyl-sn-glycero-3-phosphoethanolamine (n-C18:0) + Water => sn-Glycero-3-phosphoethanolamine + proton + octadecanoate (n-C18:0)  (cytoplasm)
   Genes: B212_RS0120160

167. Lysophospholipase L2 (2-acylglycerophosphoethanolamine, n-C18:1) (LPLIPAL2E181), EC 3.1.1.5
   2-Acyl-sn-glycero-3-phosphoethanolamine (n-C18:1) + Water => sn-Glycero-3-phosphoethanolamine + proton + octadecenoate (n-C18:1)  (cytoplasm)
   Genes: B212_RS0120160

168. Lysophospholipase L2 (2-acylglycerophosphoglycerol, n-C12:0) (LPLIPAL2G120), EC 3.1.1.5
   2-Acyl-sn-glycero-3-phosphoglycerol (n-C12:0) + Water => laurate + Glycerophosphoglycerol + proton  (cytoplasm)
   Genes: B212_RS0120160

169. Lysophospholipase L2 (2-acylglycerophosphoglycerol, n-C14:0) (LPLIPAL2G140), EC 3.1.1.5
   2-Acyl-sn-glycero-3-phosphoglycerol (n-C14:0) + Water => Glycerophosphoglycerol + proton + tetradecanoate (n-C14:0)  (cytoplasm)
   Genes: B212_RS0120160

170. Lysophospholipase L2 (2-acylglycerophosphoglycerol, n-C14:1) (LPLIPAL2G141), EC 3.1.1.5
   2-Acyl-sn-glycero-3-phosphoglycerol (n-C14:1) + Water => Glycerophosphoglycerol + proton + tetradecenoate (n-C14:1)  (cytoplasm)
   Genes: B212_RS0120160

171. Lysophospholipase L2 (2-acylglycerophosphoglycerol, n-C16:0) (LPLIPAL2G160), EC 3.1.1.5
   2-Acyl-sn-glycero-3-phosphoglycerol (n-C16:0) + Water => Glycerophosphoglycerol + proton + Hexadecanoate (n-C16:0)  (cytoplasm)
   Genes: B212_RS0120160

172. Lysophospholipase L2 (2-acylglycerophosphoglycerol, n-C16:1) (LPLIPAL2G161), EC 3.1.1.5
   2-Acyl-sn-glycero-3-phosphoglycerol (n-C16:1) + Water => Glycerophosphoglycerol + proton + Hexadecenoate (n-C16:1)  (cytoplasm)
   Genes: B212_RS0120160

173. Lysophospholipase L2 (2-acylglycerophosphoglycerol, n-C18:0) (LPLIPAL2G180), EC 3.1.1.5
   2-Acyl-sn-glycero-3-phosphoglycerol (n-C18:0) + Water => Glycerophosphoglycerol + proton + octadecanoate (n-C18:0)  (cytoplasm)
   Genes: B212_RS0120160

174. Lysophospholipase L2 (2-acylglycerophosphoglycerol, n-C18:1) (LPLIPAL2G181), EC 3.1.1.5
   2-Acyl-sn-glycero-3-phosphoglycerol (n-C18:1) + Water => Glycerophosphoglycerol + proton + octadecenoate (n-C18:1)  (cytoplasm)
   Genes: B212_RS0120160